AGORA2 Clostridium difficile CD196: Folate metabolism
Organism: Clostridium difficile CD196
28 reactions and 28 genes.

1. 4-amino-4-deoxychorismate synthase (ADCS), EC 2.6.1.85
   chorismate + L-glutamine -> 4-amino-4-deoxychorismate + L-glutamate  (cytosol)
   Genes: 645462.3.1367_21.peg or 645462.3.1368_22.peg

2. 4-aminobenzoate synthase (ADCL), EC 4.1.3.38
   4-amino-4-deoxychorismate -> 4-Aminobenzoate + H+ + Pyruvate  (cytosol)
   Genes: 645462.3.1369.peg

3. dihydropteroate synthase (DHPS), EC 2.5.1.15
   2-Amino-4-hydroxy-6-hydroxymethyl-7,8-dihydropteridine + 4-Aminobenzoate -> Dihydropteroate + H2O  (cytosol)
   Genes: 645462.11.peg.1382

4. dihydrofolate synthase (DHFS), EC 6.3.2.12
   ATP + Dihydropteroate + L-glutamate -> ADP + 7,8-Dihydrofolate + H+ + phosphate  (cytosol)
   Genes: 645462.3.3219_11_19.peg

5. dihydrofolate reductase (DHFOR2), EC 1.5.1.3
   7,8-Dihydrofolate + NADP+ <-> Folate + NADPH  (cytosol)
   Genes: 645462.11.peg.59 or 645462.11.peg.2819 or 645462.11.peg.2820

6. Dihydrofolate Reductase (DHFR), EC 1.5.1.3
   7,8-Dihydrofolate + H+ + NADPH <-> NADP+ + 5,6,7,8-Tetrahydrofolate  (cytosol)
   Genes: 645462.3.1372_16.peg or 645462.3.2779_12.peg or 645462.3.2780_12.peg or 645462.3.58_12.peg

7. Folylpolyglutamate Synthetase (FPGS), EC 6.3.2.17
   ATP + 4 L-glutamate + 5,6,7,8-Tetrahydrofolate -> pentaglutamyl folate (THF) + ADP + 3 H2O + H+ + phosphate  (cytosol)
   Genes: 645462.11.peg.3219

8. TetrahydrofolateL-glutamate gamma-ligase (ADP-forming) (FPGS_tm), EC 6.3.2.17
   ATP + L-glutamate + 5,6,7,8-Tetrahydrofolate -> ADP + H+ + phosphate + Tetrahydrofolyl-[Glu](2)  (cytosol)
   Genes: 645462.3.3219_11_19.peg

9. Formate-Tetrahydrofolate Ligase (FTHFL), EC 6.3.2.17
   ATP + Formate + 5,6,7,8-Tetrahydrofolate -> 10-Formyltetrahydrofolate + ADP + phosphate  (cytosol)
   Genes: 645462.11.peg.707

10. Folylpolyglutamate Synthetase (10Fthf) (FPGS7), EC 6.3.2.17
   10-Formyltetrahydrofolate + ATP + 4 L-glutamate -> 10-formyltetrahydrofolate-[Glu](5) + ADP + 3 H2O + H+ + phosphate  (cytosol)
   Genes: 645462.11.peg.3265 and 645462.11.peg.3265

11. Methenyltetrahydrofolate Cyclohydrolase (MTHFC), EC 3.5.4.9
   H2O + 5,10-Methenyltetrahydrofolate <-> 10-Formyltetrahydrofolate + H+  (cytosol)
   Genes: (645462.11.peg.709 and 645462.11.peg.709) or 645462.11.peg.707

12. dihydropteroate synthase (DHPS2), EC 2.5.1.15
   4-Aminobenzoate + 6-hydroxymethyl-dihydropterin pyrophosphate -> Dihydropteroate + Diphosphate  (cytosol)
   Genes: 645462.11.peg.1372

13. dihydropteroate synthase (FOLD3), EC 2.5.1.15
   2-Amino-4-hydroxy-6-hydroxymethyl-7,8-dihydropteridine diphosphate + 4-Aminobenzoate -> Dihydropteroate + Diphosphate  (cytosol)
   Genes: 645462.3.1372_16.peg

14. Meso-diaminopimelate D-dehydrogenase (DAPMDH), EC 1.4.1.16
   meso-2,6-Diaminoheptanedioate + H2O + NADP+ <-> H+ + L-2-Amino-6-oxopimelate + NADPH + Ammonium  (cytosol)
   Genes: 645462.3.1815.peg or 645462.3.2011.peg

15. Dihydroneopterin triphosphate pyrophosphatase (DNTPPA), EC 3.6.1.-
   7,8-dihydroneopterin 3-triphosphate(4-) + H2O -> Dihydroneopterin monophosphate + H+ + Diphosphate  (cytosol)

16. Dihydroneopterin monophosphate dephosphorylase (DNMPPA), EC 3.6.1.-
   Dihydroneopterin monophosphate + H2O -> Dihydroneopterin + phosphate  (cytosol)

17. dihydroneopterin aldolase (DHNPA), EC 4.1.2.25
   Dihydroneopterin -> 2-Amino-4-hydroxy-6-hydroxymethyl-7,8-dihydropteridine + glycolaldehyde  (cytosol)
   Genes: 645462.3.1373_7.peg

18. 2-amino-4-hydroxy-6-hydroxymethyldihydropteridine diphosphokinase (HPPK), EC 2.7.6.3
   2-Amino-4-hydroxy-6-hydroxymethyl-7,8-dihydropteridine + ATP -> 2-Amino-4-hydroxy-6-hydroxymethyl-7,8-dihydropteridine diphosphate + AMP + H+  (cytosol)
   Genes: 645462.3.1371_1.peg or 645462.3.1374.peg

19. dihydroneopterin aldolase (DHNPA2), EC 4.1.2.25
   Dihydroneopterin -> 6-hydroxymethyl dihydropterin + glycolaldehyde  (cytosol)
   Genes: 645462.11.peg.1373

20. 6-hydroxymethyl-dihydropterin pyrophosphokinase (HPPK2), EC 2.7.6.3
   6-hydroxymethyl dihydropterin + ATP -> 6-hydroxymethyl-dihydropterin pyrophosphate + AMP + H+  (cytosol)
   Genes: 645462.11.peg.1374

21. Formiminotetrahydrofolate Cyclodeaminase (Ec 4.3.1.4) (FORTHFC), EC 3.2.1.18
   5-Formiminotetrahydrofolate + 2 H+ <-> 5,10-Methenyltetrahydrofolate + Ammonium  (cytosol)
   Genes: 645462.11.peg.708

22. Methylenetetrahydrofolate Dehydrogenase (NADP) (MTHFD), EC 1.5.1.5
   5,10-Methylenetetrahydrofolate + NADP+ <-> 5,10-Methenyltetrahydrofolate + NADPH  (cytosol)
   Genes: 645462.11.peg.709 and 645462.11.peg.709

23. 5-Formethyltetrahydrofolate Cyclo-Ligase (FTHFCL), EC 6.3.3.2
   5-formyltetrahydrofolate(2-) + ATP -> ADP + 5,10-Methenyltetrahydrofolate + phosphate  (cytosol)
   Genes: 645462.11.peg.3458

24. methylenetetrahydrofolate reductase NADPH2 (METFR), EC 1.5.1.20
   5-Methyltetrahydrofolate + NADP+ <-> 2 H+ + 5,10-Methylenetetrahydrofolate + NADPH  (cytosol)
   Genes: 645462.11.peg.711

25. GTP 7, 8-8, 9-Dihydrolase (r0120), EC 3.5.4.16
   GTP + H2O -> Formamidopyrimidine nucleoside triphosphate  (cytosol)
   Genes: 645462.11.peg.1381

26. Formamidopyrimidine Nucleoside Triphosphate 7, 8-8, 9-Dihydrolase (r0775), EC 3.5.4.16
   Formamidopyrimidine nucleoside triphosphate + H2O -> 2,5-Diaminopyrimidine nucleoside triphosphate + Formate + H+  (cytosol)
   Genes: 645462.11.peg.1381

27. GTP 7, 8-8, 9-Dihydrolase (r0777), EC 3.5.4.16
   2,5-Diaminopyrimidine nucleoside triphosphate -> 2,5-Diamino-6-(5-triphosphoryl-3,4-trihydroxy-2-oxopentyl)- amino-4-oxopyrimidine  (cytosol)
   Genes: 645462.11.peg.1381

28. 2-Amino-4-Hydroxy-6- (Erythro-1, 2, 3-Trihydroxypropyl) Dihydropteridine Triphosphate 7, 8-8, 9-Dihydrolase (r0708), EC 3.5.4.16
   7,8-dihydroneopterin 3-triphosphate(4-) + H2O -> 2,5-Diamino-6-(5-triphosphoryl-3,4-trihydroxy-2-oxopentyl)- amino-4-oxopyrimidine  (cytosol)
   Genes: 645462.11.peg.1381